Fructose and mannose metabolism in Escherichia coli KTE234
Subsystem of AGORA2 Escherichia coli KTE234, a genome-scale metabolic model of Escherichia coli KTE234, version 2.01. It holds 29 reactions and 52 genes.

1. alpha-D-mannosyl-3-phosphoglycerate phosphohydrolase (AMPGPH)
   2-(alpha-D-Mannosyl)-3-phosphoglycerate + H2O <-> H+ + 2(alpha-D-Mannosyl)-D-glycerate + phosphate  (cytosol)
   Genes: WP_000213425.1

2. ATP:erythritol 4-phosphotransferase (ETLPT)
   ATP + Erythritol <-> ADP + D-Erythritol 4-phosphate  (cytosol)
   Genes: WP_000136788.1 or A193_RS22020

3. Fructose-2, 6-Bisphosphate 2-Phosphatase (FBP26), EC 3.1.3.46
   beta-D-fructofuranose 2,6-bisphosphate(4-) + H2O -> D-Fructose 6-phosphate + phosphate  (cytosol)
   Genes: A193_RS17530
   KEGG R02731; MetaNetX MNXR99466

4. ADP:D-fructose-6-phosphate 1-phosphotransferase (ADP1P)
   ADP + D-Fructose 6-phosphate <-> AMP + D-Fructose 1,6-bisphosphate + H+  (cytosol)
   Genes: WP_000621656.1 or A193_RS00360 or WP_001300603.1

5. mannitol-1-phosphate 5-dehydrogenase (M1PD), EC 1.1.1.17
   D-Mannitol 1-phosphate + NAD+ <-> D-Fructose 6-phosphate + H+ + NADH  (cytosol)
   Genes: (WP_071525045.1 or WP_000645420.1 or A193_RS01555 or WP_071528413.1 or WP_071524900.1) or (WP_071528413.1 or WP_071524900.1 or WP_071525045.1 or A193_RS01555 or WP_000645420.1)
   MetaNetX MNXR83262

6. Mannose-6-Phosphate Isomerase (MAN6PI), EC 5.3.1.8
   D-Mannose 6-phosphate <-> D-Fructose 6-phosphate  (cytosol)
   Genes: A193_RS11975 or WP_001170671.1 or A193_RS09715
   KEGG R01819; MetaNetX MNXR101382

7. sorbitol-6-phosphate dehydrogenase (SBTPD), EC 1.1.1.140
   NAD+ + D-Sorbitol 6-phosphate <-> D-Fructose 6-phosphate + H+ + NADH  (cytosol)
   Genes: A193_RS06240 or A193_RS06240
   MetaNetX MNXR84172

8. L-fucose isomerase (FCI), EC 5.3.1.25
   L-fucose <-> L-fuculose  (cytosol)
   Genes: A193_RS05630 or WP_000724176.1
   MetaNetX MNXR2192

9. L-fuculokinase (FCLK), EC 2.7.1.51
   ATP + L-fuculose -> ADP + L-Fuculose 1-phosphate + H+  (cytosol)
   Genes: A193_RS05625 or WP_000808374.1
   MetaNetX MNXR2193

10. L-fuculose 1-phosphate aldolase (FCLPA), EC 4.1.2.17
   L-Fuculose 1-phosphate <-> Dihydroxyacetone phosphate + (S)-lactaldehyde  (cytosol)
   Genes: A193_RS05640 or A193_RS04175
   MetaNetX MNXR82812

11. D-Fructose 1-Phosphate D-Glyceraldehyde-3-Phosphate-Lyase (FBA2), EC 4.1.2.13
   D-Fructose 1-phosphate <-> Dihydroxyacetone phosphate + D-Glyceraldehyde  (cytosol)
   Genes: (A193_RS05025 or A193_RS26285) or WP_000440775.1
   Rhea 30854; KEGG R02568; MetaNetX MNXR99460

12. Rhamnulose-1-phosphate aldolase (RMPA), EC 4.1.2.19
   L-Rhamnulose 1-phosphate <-> Dihydroxyacetone phosphate + (S)-lactaldehyde  (cytosol)
   Genes: A193_RS22135 or WP_001179746.1
   MetaNetX MNXR84117

13. Triokinase (TRIOK), EC 2.7.1.28
   ATP + D-Glyceraldehyde -> ADP + Glyceraldehyde 3-phosphate + H+  (cytosol)
   Genes: A193_RS17395 or WP_000706355.1
   KEGG R01059; MetaNetX MNXR104940

14. Fucokinase (FK), EC 2.7.1.52
   ATP + L-fucose -> ADP + L-Fucose 1-phosphate + H+  (cytosol)
   Genes: WP_000091263.1 or A193_RS09135
   MetaNetX MNXR99595

15. Hexokinase (D-Mannose:ATP) (HEX4), EC 2.7.1.1, 2.7.1.7
   ATP + D-Mannose -> ADP + H+ + D-Mannose 6-phosphate  (cytosol)
   Rhea 11031; KEGG R01326; MetaNetX MNXR95795

16. Phosphomannomutase (PMANM), EC 5.4.2.8
   D-Mannose 1-phosphate <-> D-Mannose 6-phosphate  (cytosol)
   Genes: A193_RS09720
   Rhea 11143; KEGG R01818; MetaNetX MNXR101729

17. Mannose-1-Phosphate Guanylyltransferase (GDP) (MAN1PT2), EC 2.7.7.22
   GDP + H+ + D-Mannose 1-phosphate -> GDP-alpha-D-mannose(2-) + phosphate  (cytosol)
   Genes: A193_RS09715 or A193_RS09715
   Rhea 12908; KEGG R00883; MetaNetX MNXR101376

18. GDP-D-Mannose Dehydratase (GMAND), EC 4.2.1.47
   GDP-alpha-D-mannose(2-) -> GDP-4-dehydro-6-deoxy-alpha-D-mannose(2-) + H2O  (cytosol)
   Genes: A193_RS09695 or WP_000048190.1
   Rhea 23823; KEGG R00888; MetaNetX MNXR100377

19. GDP-L-Fucose Synthase (GFUCS), EC 1.1.1.271
   GDP-4-dehydro-6-deoxy-alpha-D-mannose(2-) + H+ + NADPH -> GDP-L-fucose(2-) + NADP+  (cytosol)
   Genes: A193_RS09700
   Rhea 18888; KEGG R05692; MetaNetX MNXR100108

20. Alpha-galactosidase (EC 3.2.1.22) (MANA4)
   H2O + mannotriose (beta-1,4) <-> D-Galactose + Melibiose  (cytosol)
   Genes: A193_RS21080
   MetaNetX MNXR79744

21. mannitol 1 phosphatase (MNLP)
   H2O + D-Mannitol 1-phosphate -> D-Mannitol + phosphate  (cytosol)
   Genes: A193_RS14970
   MetaNetX MNXR33003

22. D-mannitol dehydrogenase (MANAD_D), EC 1.1.1.67, 1.1.1.11
   D-Mannitol + NAD+ <-> D-Fructose + H+ + NADH  (cytosol)
   Genes: WP_001005232.1 or A193_RS09515
   MetaNetX MNXR79224

23. Hexokinase (D-Fructose:ATP) (HEX7), EC 2.7.1.1, 2.7.1.4
   ATP + D-Fructose -> ADP + D-Fructose 6-phosphate + H+  (cytosol)
   KEGG R00867; MetaNetX MNXR100614

24. Ketohexokinase (KHK), EC 2.7.1.3
   ATP + D-Fructose -> ADP + D-Fructose 1-phosphate + H+  (cytosol)
   Genes: A193_RS21775
   Rhea 18148; KEGG R00866; MetaNetX MNXR100936

25. xylose isomerase (XYLI2), EC 5.3.1.5
   D-glucose <-> D-Fructose  (cytosol)
   Genes: (WP_001149592.1 or A193_RS01745) or (A193_RS21540 or WP_000789986.1)
   MetaNetX MNXR93649

26. L-rhamnose isomerase (RMI), EC 5.3.1.14
   L-Rhamnose <-> L-Rhamnulose  (cytosol)
   Genes: (A193_RS22130 or WP_000211496.1) or (A193_RS22130 or WP_000211496.1)
   MetaNetX MNXR4630

27. rhamnulokinase (RMK), EC 2.7.1.5
   ATP + L-Rhamnulose -> ADP + H+ + L-Rhamnulose 1-phosphate  (cytosol)
   Genes: A193_RS22125 or WP_000144032.1
   MetaNetX MNXR4631

28. salicylaldehyde:NAD+ oxidoreductase (SCALDOR)
   H2O + NAD+ + Salicylaldehyde <-> 2 H+ + NADH + Salicylic acid, o-Hydroxybenzoic acid  (cytosol)
   Genes: A193_RS02525 or WP_000799956.1 or WP_001289165.1

29. L-sorbose 1-phosphate reductase (SRBL1PR), EC 1.1.1.-
   NADPH + L-Sorbose 1-phosphate <-> NADP+ + D-Sorbitol 6-phosphate  (cytosol)
   Genes: WP_000853245.1
   MetaNetX MNXR59462